A KEGG organism pathway
Organism: Streptomyces sp. SirexAA-E (Prokaryotes > Bacteria > Actinomycetota > Streptomyces)
Genes are placed on KEGG's reference pathway by orthology. The organism may not use every step.
Only part of this genome's gene assignments is listed here.

Reactions:
* Cephalosporin C => Deacetylcephalosporin C. Cephalosporin C + H2O <=> Deacetylcephalosporin C + Acetate (R03062, EC 3.1.1.41). Catalysed by cephalosporin-C deacetylase: SACTE_4336, SACTE_5373.
* Cephalosporin C => (7R)-7-(5-Carboxy-5-oxopentanoyl)aminocephalosporinate. Cephalosporin C + H2O + Oxygen <=> (7R)-7-(5-Carboxy-5-oxopentanoyl)aminocephalosporinate + Ammonia + Hydrogen peroxide (R07400, EC 1.4.3.3). Catalysed by D-amino-acid oxidase: SACTE_5903.
* Penicillin => 6-Aminopenicillanate. Penicillin + H2O <=> Carboxylate + 6-Aminopenicillanate (R02170, EC 3.5.1.11). Catalysed by penicillin G amidase: SACTE_2645.
* Penicillin => Penicilloic acid. Penicillin + H2O <=> Penicilloic acid (R06363, EC 3.5.2.6). Catalysed by beta-lactamase class A: SACTE_6374.

This pathway is Penicillin and cephalosporin biosynthesis - Streptomyces sp. SirexAA-E.
KEGG pathway ssx00311
Class: Metabolism > Biosynthesis of other secondary metabolites

Penicillins (Penams) and cephalosporins (cephems) are beta-lactam antibiotics containing 6-aminopenicillanate (6-APA) and 7-aminocephalosporanate (7-ACA) nuclei, respectively. 6-APA and 7-ACA are key intermediates for a variety of semisynthetic penicillin and cephalosporin derivatives. Penicillins are produced only by fungi, while cephalosporins (including cephamycins) are produced by fungi and bacteria. Both antibiotics are synthesized from L-2-aminoadipate, L-cysteine and L-valine through a common pathway. It starts with the condensation of these three amino acids by the non-ribosomal peptide synthetase to form the tripeptide delta-(L-2-aminoadipyl)-L-cysteinyl-D-valine (ACV). The linear ACV tripeptide is then converted to bicyclic isopenicillin N by isopenicillin N synthase, in which the beta-lactam ring is formed. Isopenicillin N is the branch point of penicillin and cephalosporin pathways.
